One subsystem of blankName (saracardoso/Metabolic_Models), a genome-scale metabolic model of Homo sapiens: 8 reactions and 7 genes.

1. MAR03027
   L-carnitine [cytosol] + malonyl-carnitin [peroxisome] → L-carnitine [peroxisome] + malonyl-carnitin [cytosol]
   Evidence: PMID 14598172, 18406340, 6361812, 8132483, 1735445, 1988962, 2351134, 2355017, 7892212 Closed in the default model.

2. MAR03030, EC 2.3.1.7
   CoA + O-acetylcarnitine ⇌ acetyl-CoA + L-carnitine  (peroxisome)
   Genes: CRAT
   Evidence: PMID 2351134, 12562770, 14598172, 2351134, 6361812, 8132483

3. MAR03035
   L-carnitine [cytosol] + O-propanoylcarnitine [peroxisome] ⇌ L-carnitine [peroxisome] + O-propanoylcarnitine [cytosol]
   Genes: SLC25A20 or SLC25A29

4. MAR03037, EC 2.3.1.137
   CoA + O-propanoylcarnitine ⇌ L-carnitine + propanoyl-CoA  (peroxisome)
   Genes: CRAT
   Evidence: PMID 2351134, 12562770

5. MAR03028, EC 2.3.1.21
   CoA + malonyl-carnitin → L-carnitine + malonyl-CoA  (peroxisome)
   Genes: CPT1A or CPT1C or CPT1B
   Evidence: PMID 1735445, 1988962, 2355017, 6361812, 7892212 Closed in the default model.

6. MAR03029
   L-carnitine [cytosol] + O-acetylcarnitine [peroxisome] → L-carnitine [peroxisome] + O-acetylcarnitine [cytosol]
   Genes: CRAT
   Evidence: PMID 14598172, 1735445, 18406340, 1988962, 2351134, 2355017, 6361812, 7892212, 8132483 Closed in the default model.

7. MAR03033
   L-carnitine [cytosol] + L-octanoylcarnitine [peroxisome] → L-carnitine [peroxisome] + L-octanoylcarnitine [cytosol]
   Genes: SLC25A20 or SLC25A29
   Evidence: PMID 14598172, 18406340, 6361812, 8132483, 1735445, 1988962, 2351134, 2355017, 7892212 Closed in the default model.

8. MAR03034, EC 2.3.1.137
   CoA + L-octanoylcarnitine → L-carnitine + octanoyl-CoA  (peroxisome)
   Genes: CROT
   Evidence: PMID 1735445, 1988962, 2355017, 6361812, 7892212 Closed in the default model.

Subsystem: Carnitine shuttle (peroxisomal)